Path2Models BMID000000142015: Arginine and proline metabolism
Organism: Chlamydia trachomatis serovar A (strain A2497)
1 reaction and 1 gene.
The model assigns no subsystems; reactions are grouped by the KEGG pathway of their KEGG reaction, so a group may be only a fragment of its pathway. Arrows are two-way because the pipeline did not curate directions.

reaction | equation | compartment | EC | gene rule | PMID
L-arginine carboxy-lyase (agmatine-forming) | H(+) + L-argininium(1+) <-> CO(2) + agmatinium(2+) | intracellular | 4.1.1.19 | MetaCyc_GJU4_394_MONOMER | -